PlantCoreMetabolism v1.3.0 (cropsinsilico/tissue-specific-FBA-models): methioninebiosynthesisII
Organism: an organism or community that the file does not name
3 reactions and 8 genes.

reaction | equation | compartment | EC | gene rule | PMID
HOMOSERKIN_RXN_p: HOMOSERKIN-RXN:Homoserine kinase | 0.1 aATP + 0.9 ATP + HOMO-SER => 0.2 aADP + 0.8 ADP + 0.9 H+ + O-PHOSPHO-L-HOMOSERINE | plastid | 2.7.1.39 | Glyma.14G001000 or Glyma.02G311600 | -
CYSPH_RXN_p: CYSPH-RXN:NIL | O-PHOSPHO-L-HOMOSERINE + L-Cysteine => Pi + L-CYSTATHIONINE | plastid | 2.5.1.- | Glyma.09G235400 or Glyma.05G113800 or Glyma.18G261600 | -
CYSTATHIONINE_BETA_LYASE_RXN_p: CYSTATHIONINE-BETA-LYASE-RXN:Cystathionine β-lyase | L-CYSTATHIONINE + H2O => HOMO-CYS + NH3 + Pyruvate | plastid | 4.4.1.8 | Glyma.19G132000 or Glyma.02G299900 or Glyma.03G129700 | -

Genes: Glyma.14G001000, Glyma.02G311600, Glyma.09G235400, Glyma.05G113800, Glyma.18G261600, Glyma.19G132000, Glyma.02G299900, Glyma.03G129700